UMP biosynthesis III in Segatella copri DSM 18205
Subsystem of Generated by homology with MetaCyc database (JunGeng/Microbiota-D3), a genome-scale metabolic model of Segatella copri DSM 18205. It holds 5 reactions and 5 genes.

1. dihydroorotase;dihydrooratase (DIHYDROOROT-RXN), EC 3.5.2.3
   (S)-dihydroorotate + H2O <-> N-carbamoyl-L-aspartate + H+  (system)
   Genes: carB [WP_006847425.1] or carB [WP_040553206.1]

2. aspartate carbamoyltransferase;aspartate transcarbamylase (ASPCARBTRANS-RXN), EC 2.1.3.2
   carbamoyl phosphate + L-aspartate <-> N-carbamoyl-L-aspartate + H+ + phosphate  (system)
   Genes: pyrI [WP_006846976.1] or carB [WP_006847425.1] or carB [WP_040553206.1]

3. carbamoyl phosphate synthase;carbamoyl-phosphate synthetase;carbamoyl phosphate synthetase;glutamine-dependent carbamoyl-phosphate synthase;carbamoyl-phosphate synthase (glutamine-hydrolysing) (CARBPSYN-RXN), EC 6.3.5.5
   2 ATP + L-glutamine + hydrogencarbonate + H2O -> 2 ADP + carbamoyl phosphate + L-glutamate + 2 H+ + phosphate  (system)
   Genes: carB [WP_006847425.1] or carB [WP_040553206.1]

4. dihydroorotate dehydrogenase (OROTATE-REDUCTASE-NADH-RXN), EC 1.3.1.14
   (S)-dihydroorotate + NAD+ -> NADH + orotate + H+  (system)
   Genes: LK433_RS06910 [WP_006847362.1] or LK433_RS06915 [WP_006847363.1]

5. orotate phosphoribosyltransferase (OROPRIBTRANS-RXN), EC 2.4.2.10
   orotidine 5'-phosphate + diphosphate <-> orotate + 5-phospho-alpha-D-ribose 1-diphosphate  (system)
   Genes: pyrE [WP_006848066.1]